bin5.fa_assembly.RAST.mdl (vicru93/Community-scale-metabolic-modelling-in-AD): Transport, Inner Membrane
Organism: an organism or community that the file does not name
25 reactions and 85 genes.
The model file names no subsystems; reactions are grouped by the subsystem or pathway that their identifiers have in BiGG, VMH, KEGG or MetaCyc, so a group may be only a fragment of its pathway.

1. monosaccharide-transporting ATPase, EC 3.6.3.17
   H2O [cytosol] + ATP [cytosol] + D-Allose [extracellular space] → ADP [cytosol] + Phosphate [cytosol] + H+ [cytosol] + D-Allose [cytosol]
   Genes: bin5.fa_assembly.RAST.CDS.780_mRNA and bin5.fa_assembly.RAST.CDS.777_mRNA and bin5.fa_assembly.RAST.CDS.776_mRNA and bin5.fa_assembly.RAST.CDS.776 and bin5.fa_assembly.RAST.CDS.780 and bin5.fa_assembly.RAST.CDS.777
   Rhea 29800; MetaNetX MNXR126421

2. D-glucosamine transport via PEP:Pyr PTS
   Phosphoenolpyruvate [cytosol] + GLUM [extracellular space] ⇌ Pyruvate [cytosol] + D-Glucosamine phosphate [cytosol]
   Genes: bin5.fa_assembly.RAST.CDS.162 and bin5.fa_assembly.RAST.CDS.162_mRNA
   MetaNetX MNXR100034

3. D-fructose transport via PEP:Pyr PTS
   Phosphoenolpyruvate [cytosol] + D-Fructose [extracellular space] ⇌ Pyruvate [cytosol] + D-fructose-1-phosphate [cytosol]
   Genes: bin5.fa_assembly.RAST.CDS.162 and bin5.fa_assembly.RAST.CDS.162_mRNA
   MetaNetX MNXR138359

4. mannitol transport via PEP:Pyr PTS
   Phosphoenolpyruvate [cytosol] + D-Mannitol [extracellular space] ⇌ Pyruvate [cytosol] + D-mannitol-1-phosphate [cytosol]
   Genes: bin5.fa_assembly.RAST.CDS.162 and bin5.fa_assembly.RAST.CDS.162_mRNA
   MetaNetX MNXR101677

5. sucrose transport via PEP:Pyr PTS
   Phosphoenolpyruvate [cytosol] + Sucrose [extracellular space] ⇌ Pyruvate [cytosol] + 6-Phosphosucrose [cytosol]
   Genes: bin5.fa_assembly.RAST.CDS.162 and bin5.fa_assembly.RAST.CDS.162_mRNA
   MetaNetX MNXR104643

6. N-Acetyl-D-glucosamine transport via PEP:Pyr PTS
   Phosphoenolpyruvate [cytosol] + N-Acetyl-D-glucosamine [extracellular space] ⇌ Pyruvate [cytosol] + N-Acetyl-D-glucosamine 6-phosphate [cytosol]
   Genes: bin5.fa_assembly.RAST.CDS.162 and bin5.fa_assembly.RAST.CDS.162_mRNA
   MetaNetX MNXR95253

7. arbutin transport via PEP:Pyr PTS
   Phosphoenolpyruvate [cytosol] + Ursin [extracellular space] ⇌ Pyruvate [cytosol] + Arbutin-6P [cytosol]
   Genes: bin5.fa_assembly.RAST.CDS.162 and bin5.fa_assembly.RAST.CDS.162_mRNA
   MetaNetX MNXR95932

8. trehalose transport via PEP:Pyr PTS
   Phosphoenolpyruvate [cytosol] + TRHL [extracellular space] ⇌ Pyruvate [cytosol] + Trehalose 6-phosphate [cytosol]
   Genes: bin5.fa_assembly.RAST.CDS.162 and bin5.fa_assembly.RAST.CDS.162_mRNA
   MetaNetX MNXR104931

9. pyruvate reversible transport via proton symport
   Pyruvate [extracellular space] + H+ [extracellular space] ⇌ Pyruvate [cytosol] + H+ [cytosol]
   MetaNetX MNXR103385

10. nonpolar-amino-acid-transporting ATPase, EC 3.6.3.22
   H2O [cytosol] + ATP [cytosol] + L-Leucine [extracellular space] → ADP [cytosol] + Phosphate [cytosol] + H+ [cytosol] + L-Leucine [cytosol]
   Genes: bin5.fa_assembly.RAST.CDS.1790_mRNA and bin5.fa_assembly.RAST.CDS.1789_mRNA and bin5.fa_assembly.RAST.CDS.677 and bin5.fa_assembly.RAST.CDS.1893_mRNA and bin5.fa_assembly.RAST.CDS.461 and bin5.fa_assembly.RAST.CDS.2958 and bin5.fa_assembly.RAST.CDS.971_mRNA and bin5.fa_assembly.RAST.CDS.1520_mRNA and bin5.fa_assembly.RAST.CDS.461_mRNA and bin5.fa_assembly.RAST.CDS.1790 and bin5.fa_assembly.RAST.CDS.2959 and bin5.fa_assembly.RAST.CDS.1788_mRNA and bin5.fa_assembly.RAST.CDS.971 and bin5.fa_assembly.RAST.CDS.1519 and bin5.fa_assembly.RAST.CDS.677_mRNA and bin5.fa_assembly.RAST.CDS.2208_mRNA and bin5.fa_assembly.RAST.CDS.1705 and bin5.fa_assembly.RAST.CDS.970 and bin5.fa_assembly.RAST.CDS.2208 and bin5.fa_assembly.RAST.CDS.1705_mRNA and bin5.fa_assembly.RAST.CDS.1789 and bin5.fa_assembly.RAST.CDS.1519_mRNA and bin5.fa_assembly.RAST.CDS.1893 and bin5.fa_assembly.RAST.CDS.460 and bin5.fa_assembly.RAST.CDS.460_mRNA and bin5.fa_assembly.RAST.CDS.1520 and bin5.fa_assembly.RAST.CDS.970_mRNA and bin5.fa_assembly.RAST.CDS.2958_mRNA and bin5.fa_assembly.RAST.CDS.1788 and bin5.fa_assembly.RAST.CDS.2959_mRNA
   MetaNetX MNXR101054

11. Branched chain amino acid:H+ symporter (Leucine)
   H+ [extracellular space] + L-Leucine [extracellular space] ⇌ H+ [cytosol] + L-Leucine [cytosol]
   Genes: bin5.fa_assembly.RAST.CDS.1617_mRNA and bin5.fa_assembly.RAST.CDS.1617
   MetaNetX MNXR101055

12. oligopeptide-transporting ATPase, EC 3.6.3.23
   H2O [cytosol] + ATP [cytosol] + Cys-Gly [extracellular space] → ADP [cytosol] + Phosphate [cytosol] + H+ [cytosol] + Cys-Gly [cytosol]
   Genes: bin5.fa_assembly.RAST.CDS.1593 and bin5.fa_assembly.RAST.CDS.1210 and bin5.fa_assembly.RAST.CDS.88 and bin5.fa_assembly.RAST.CDS.1593_mRNA and bin5.fa_assembly.RAST.CDS.88_mRNA
   MetaNetX MNXR96656

13. spermidine transport via ABC system, EC 3.6.3.31
   H2O [cytosol] + ATP [cytosol] + Spermidine [extracellular space] → ADP [cytosol] + Phosphate [cytosol] + H+ [cytosol] + Spermidine [cytosol]
   Genes: bin5.fa_assembly.RAST.CDS.81_mRNA and bin5.fa_assembly.RAST.CDS.1918_mRNA and bin5.fa_assembly.RAST.CDS.115 and bin5.fa_assembly.RAST.CDS.1732_mRNA and bin5.fa_assembly.RAST.CDS.581_mRNA and bin5.fa_assembly.RAST.CDS.1916 and bin5.fa_assembly.RAST.CDS.1918 and bin5.fa_assembly.RAST.CDS.1732 and bin5.fa_assembly.RAST.CDS.581 and bin5.fa_assembly.RAST.CDS.115_mRNA and bin5.fa_assembly.RAST.CDS.1917 and bin5.fa_assembly.RAST.CDS.1917_mRNA and bin5.fa_assembly.RAST.CDS.1915 and bin5.fa_assembly.RAST.CDS.81 and bin5.fa_assembly.RAST.CDS.1916_mRNA and bin5.fa_assembly.RAST.CDS.1915_mRNA
   MetaNetX MNXR104494

14. putrescine transport via ABC system, EC 3.6.3.31
   H2O [cytosol] + ATP [cytosol] + Putrescine [extracellular space] → ADP [cytosol] + Phosphate [cytosol] + H+ [cytosol] + Putrescine [cytosol]
   Genes: bin5.fa_assembly.RAST.CDS.81_mRNA and bin5.fa_assembly.RAST.CDS.1918_mRNA and bin5.fa_assembly.RAST.CDS.115 and bin5.fa_assembly.RAST.CDS.1732_mRNA and bin5.fa_assembly.RAST.CDS.581_mRNA and bin5.fa_assembly.RAST.CDS.1916 and bin5.fa_assembly.RAST.CDS.1918 and bin5.fa_assembly.RAST.CDS.1732 and bin5.fa_assembly.RAST.CDS.581 and bin5.fa_assembly.RAST.CDS.115_mRNA and bin5.fa_assembly.RAST.CDS.1917 and bin5.fa_assembly.RAST.CDS.1917_mRNA and bin5.fa_assembly.RAST.CDS.1915 and bin5.fa_assembly.RAST.CDS.81 and bin5.fa_assembly.RAST.CDS.1916_mRNA and bin5.fa_assembly.RAST.CDS.1915_mRNA
   MetaNetX MNXR103338

15. Glycine betaine transport via ABC system, EC 3.A.1.12.-
   H2O [cytosol] + ATP [cytosol] + BET [extracellular space] → ADP [cytosol] + Phosphate [cytosol] + H+ [cytosol] + BET [cytosol]
   Genes: bin5.fa_assembly.RAST.CDS.1803 and bin5.fa_assembly.RAST.CDS.1802 and bin5.fa_assembly.RAST.CDS.815 and bin5.fa_assembly.RAST.CDS.1802_mRNA
   MetaNetX MNXR100314

16. nonpolar-amino-acid-transporting ATPase, EC 3.6.3.22
   H2O [cytosol] + ATP [cytosol] + L-Proline [extracellular space] → ADP [cytosol] + Phosphate [cytosol] + H+ [cytosol] + L-Proline [cytosol]
   Genes: bin5.fa_assembly.RAST.CDS.1803 and bin5.fa_assembly.RAST.CDS.1802 and bin5.fa_assembly.RAST.CDS.815 and bin5.fa_assembly.RAST.CDS.1802_mRNA
   MetaNetX MNXR103210

17. monosaccharide-transporting ATPase, EC 3.6.3.17
   H2O [cytosol] + ATP [cytosol] + D-Ribose [extracellular space] → ADP [cytosol] + Phosphate [cytosol] + H+ [cytosol] + D-Ribose [cytosol]
   Genes: bin5.fa_assembly.RAST.CDS.1439 and bin5.fa_assembly.RAST.CDS.1295_mRNA and bin5.fa_assembly.RAST.CDS.2172 and bin5.fa_assembly.RAST.CDS.1295 and bin5.fa_assembly.RAST.CDS.2278 and bin5.fa_assembly.RAST.CDS.2523_mRNA and bin5.fa_assembly.RAST.CDS.2278_mRNA and bin5.fa_assembly.RAST.CDS.2522_mRNA and bin5.fa_assembly.RAST.CDS.2523 and bin5.fa_assembly.RAST.CDS.1439_mRNA and bin5.fa_assembly.RAST.CDS.2522 and bin5.fa_assembly.RAST.CDS.2172_mRNA
   MetaNetX MNXR104034

18. Adenosylcobalamin transport via ABC system (periplasm), EC 3.6.3.33
   H2O [cytosol] + ATP [cytosol] + Calomide [extracellular space] → ADP [cytosol] + Phosphate [cytosol] + H+ [cytosol] + Calomide [cytosol]
   Genes: bin5.fa_assembly.RAST.CDS.2385_mRNA and bin5.fa_assembly.RAST.CDS.2385
   MetaNetX MNXR138018

19. D-alanyl-D-alanine (DalaDala) transport via ABC system (periplasm), EC 3.6.3.23
   H2O [cytosol] + ATP [cytosol] + Ala-Ala [extracellular space] → ADP [cytosol] + Phosphate [cytosol] + H+ [cytosol] + Ala-Ala [cytosol]
   Genes: bin5.fa_assembly.RAST.CDS.1210
   MetaNetX MNXR95677

20. Cob(1)alamin transport via ABC system (periplasm), EC 3.6.3.33
   H2O [cytosol] + ATP [cytosol] + Cbl [extracellular space] → ADP [cytosol] + Phosphate [cytosol] + H+ [cytosol] + Cbl [cytosol]
   Genes: bin5.fa_assembly.RAST.CDS.2385_mRNA and bin5.fa_assembly.RAST.CDS.2385
   MetaNetX MNXR135737, MNXR96471

21. maltohexaose transport via ABC system (periplasm)
   H2O [cytosol] + ATP [cytosol] + Maltohexaose [extracellular space] → ADP [cytosol] + Phosphate [cytosol] + H+ [cytosol] + Maltohexaose [cytosol]
   Genes: bin5.fa_assembly.RAST.CDS.236 and bin5.fa_assembly.RAST.CDS.234_mRNA and bin5.fa_assembly.RAST.CDS.234 and bin5.fa_assembly.RAST.CDS.236_mRNA
   MetaNetX MNXR138566

22. arginine/ornithine antiporter (periplasm)
   L-Arginine [extracellular space] + Ornithine [cytosol] ⇌ L-Arginine [cytosol] + Ornithine [extracellular space]
   Genes: bin5.fa_assembly.RAST.CDS.902_mRNA and bin5.fa_assembly.RAST.CDS.902
   MetaNetX MNXR95946

23. formate transport in via proton symport
   Formate [extracellular space] + H+ [extracellular space] ⇌ Formate [cytosol] + H+ [cytosol]
   MetaNetX MNXR99621

24. (R)-Propane-1,2-diol transport via diffusion (extracellular to periplasm)
   (R)-1,2-Propanediol [cytosol] ⇌ (R)-1,2-Propanediol [extracellular space]
   MetaNetX MNXR94683

25. h2s transport (periplasm)
   H2S [cytosol] ⇌ H2S [extracellular space]
   MetaNetX MNXR100494